One subsystem of SRR9205572.asm1 (Gibbons-Lab/2021_microbiome_course_data), a genome-scale metabolic model of an organism or community that the file does not name: 44 reactions and 29 genes.
The model file names no subsystems; reactions are grouped by the subsystem or pathway that their identifiers have in BiGG, VMH, KEGG or MetaCyc, so a group may be only a fragment of its pathway.

reaction | equation | compartment | EC | gene rule | PMID
3-hydroxyacyl-[acyl-carrier-protein] dehydratase (n-C8:0) | (R)-3-Hydroxyoctanoyl-[acyl-carrier protein] => H2O + Trans-Oct-2-enoyl-[acyl-carrier protein] | cytosol | 2.3.1.-, 2.3.1.85, 2.3.1.86, 4.2.1.58, 4.2.1.59, 4.2.1.61 | k141_112_88 | -
Enoyl-[acyl-carrier-protein] reductase (NADH) (n-C8:0) | H+ + NADH + Trans-Oct-2-enoyl-[acyl-carrier protein] => NAD+ + Octanoyl-ACP (n-C8:0ACP) | cytosol | 2.3.1.- | k141_84_1 | -
Fatty-acyl-ACP hydrolase | H2O + Octanoyl-ACP (n-C8:0ACP) => Acyl carrier protein + H+ + Octanoate (n-C8:0) | cytosol | 3.1.2.21 | - | -
Acyl-[acyl-carrier-protein] synthetase  (n-C14:1) | Acyl carrier protein + ATP + Tetradecenoate (n-C14:1) => AMP + Diphosphate + Cis-tetradec-7-enoyl-[acyl-carrier protein] (n-C14:1) | cytosol | 6.2.1.20 | k141_39_71 or k141_60_125 or (k141_101_88 and k141_60_125) | -
Acyl-[acyl-carrier-protein] synthetase  (n-C16:1) | Acyl carrier protein + ATP + Hexadecenoate (n-C16:1) => AMP + Cis-hexadec-9-enoyl-[acyl-carrier protein] (n-C16:1) + Diphosphate | cytosol | - | k141_39_71 or k141_60_125 or (k141_101_88 and k141_60_125) | -
Acyl-[acyl-carrier-protein] synthetase  (n-C12:0) | Acyl carrier protein + ATP + Dodecanoate (n-C12:0) => AMP + Dodecanoyl-ACP (n-C12:0ACP) + Diphosphate | cytosol | 6.2.1. | k141_39_71 or k141_60_125 or (k141_101_88 and k141_60_125) | -
Acyl-[acyl-carrier-protein] synthetase  (n-C8:0) | Acyl carrier protein + ATP + Octanoate (n-C8:0) => AMP + Octanoyl-ACP (n-C8:0ACP) + Diphosphate | cytosol | 6.2.1. | k141_39_71 or k141_60_125 or (k141_101_88 and k141_60_125) | -
D-alanine-D-alanine ligase (reversible) | 2 D-Alanine + ATP <=> ADP + D-Alanyl-D-alanine + H+ + Phosphate | cytosol | 6.3.2.4 | k141_66_93 | -
UDP-N-acetylmuramoyl-L-alanyl-D-glutamyl-meso-2,6-diaminopimeloyl-D-alanyl-D-alanine synthetase | D-Alanyl-D-alanine + ATP + UDP-N-acetylmuramoyl-L-alanyl-D-gamma-glutamyl-meso-2,6-diaminopimelate => ADP + H+ + Phosphate + UDP-N-acetylmuramoyl-L-alanyl-D-glutamyl-meso-2,6-diaminopimeloyl-D-alanyl-D-alanine | cytosol | 6.3.2.10 | k141_66_56 | -
Phospho-N-acetylmuramoyl-pentapeptide-transferase (meso-2,6-diaminopimelate) | Undecaprenyl phosphate + UDP-N-acetylmuramoyl-L-alanyl-D-glutamyl-meso-2,6-diaminopimeloyl-D-alanyl-D-alanine => Undecaprenyl-diphospho-N-acetylmuramoyl-L-alanyl-D-glutamyl-meso-2,6-diaminopimeloyl-D-alanyl-D-alanine + UMP | cytosol | 2.7.8.13 | k141_60_17 | -
UDP-N-acetylglucosamine-N-acetylmuramyl-(pentapeptide)pyrophosphoryl-undecaprenol N-acetylglucosamine transferase | UDP-N-acetyl-D-glucosamine + Undecaprenyl-diphospho-N-acetylmuramoyl-L-alanyl-D-glutamyl-meso-2,6-diaminopimeloyl-D-alanyl-D-alanine => H+ + Undecaprenyl-diphospho-N-acetylmuramoyl-(N-acetylglucosamine)-L-ala-D-glu-meso-2,6-diaminopimeloyl-D-ala-D-ala + UDP | cytosol | 2.4.1.227 | k141_60_20 | -
Fatty-acid-CoA ligase (decanoate transport via vectoral Co-A coupling) | ATP [cytosol] + CoA [cytosol] + Decanoate (n-C10:0) [periplasm] + H+ [periplasm] => AMP [cytosol] + Decanoyl-CoA (n-C10:0CoA) [cytosol] + H+ [cytosol] + Diphosphate [cytosol] | several | - | k141_39_71 or k141_57_145 or k141_58_100 or k141_66_155 | -
Fatty-acid-CoA thioesterase (decanoate) | Decanoyl-CoA (n-C10:0CoA) + H2O => CoA + Decanoate (n-C10:0) + H+ | cytosol | 3.1.2.2 | - | -
Fatty-acid-CoA ligase (dodecanoate transport via vectoral Co-A coupling) | ATP [cytosol] + CoA [cytosol] + Dodecanoate (n-C12:0) [periplasm] + H+ [periplasm] => AMP [cytosol] + Dodecanoyl-CoA (n-C12:0CoA) [cytosol] + H+ [cytosol] + Diphosphate [cytosol] | several | - | k141_39_71 or k141_57_145 or k141_58_100 or k141_66_155 | -
Fatty-acid-CoA thioesterase (dodecanoate) | Dodecanoyl-CoA (n-C12:0CoA) + H2O => CoA + Dodecanoate (n-C12:0) + H+ | cytosol | 3.1.2.2 | - | -
Fatty-acid-CoA ligase (tetradecanoate transport via vectoral Co-A coupling) | ATP [cytosol] + CoA [cytosol] + H+ [periplasm] + Tetradecanoate (n-C14:0) [periplasm] => AMP [cytosol] + H+ [cytosol] + Diphosphate [cytosol] + Tetradecanoyl-CoA (n-C14:0CoA) [cytosol] | several | - | k141_39_71 or k141_57_145 or k141_58_100 or k141_66_155 | -
Fatty-acid-CoA thioesterase (tetradecanoate) | H2O + Tetradecanoyl-CoA (n-C14:0CoA) => CoA + H+ + Tetradecanoate (n-C14:0) | cytosol | 3.1.2.2 | - | -
Fatty-acid-CoA ligase (tetradecenoate transport via vectoral Co-A coupling) | ATP [cytosol] + CoA [cytosol] + H+ [periplasm] + Tetradecenoate (n-C14:1) [periplasm] => AMP [cytosol] + H+ [cytosol] + Diphosphate [cytosol] + Tetradecenoyl-CoA (n-C14:1CoA) [cytosol] | several | - | k141_39_71 or k141_57_145 or k141_58_100 or k141_66_155 | -
Fatty-acid-CoA thioesterase (tetradecenoate) | H2O + Tetradecenoyl-CoA (n-C14:1CoA) => CoA + H+ + Tetradecenoate (n-C14:1) | cytosol | - | - | -
Fatty-acid-CoA ligase (hexadecanoate transport via vectoral Co-A coupling) | ATP [cytosol] + CoA [cytosol] + H+ [periplasm] + Hexadecanoate (n-C16:0) [periplasm] => AMP [cytosol] + H+ [cytosol] + Palmitoyl-CoA (n-C16:0CoA) [cytosol] + Diphosphate [cytosol] | several | - | k141_39_71 or k141_57_145 or k141_58_100 or k141_66_155 | -
Fatty-acid-CoA thioesterase (hexadecanoate) | H2O + Palmitoyl-CoA (n-C16:0CoA) => CoA + H+ + Hexadecanoate (n-C16:0) | cytosol | 3.1.2.2, 3.1.2.22 | - | -
Fatty-acid-CoA ligase (hexadecenoate transport via vectoral Co-A coupling) | ATP [cytosol] + CoA [cytosol] + H+ [periplasm] + Hexadecenoate (n-C16:1) [periplasm] => AMP [cytosol] + H+ [cytosol] + Hexadecenoyl-CoA (n-C16:1CoA) [cytosol] + Diphosphate [cytosol] | several | - | k141_39_71 or k141_57_145 or k141_58_100 or k141_66_155 | -
Fatty-acid-CoA thioesterase (hexadecenoate) | H2O + Hexadecenoyl-CoA (n-C16:1CoA) => CoA + H+ + Hexadecenoate (n-C16:1) | cytosol | - | - | -
Fatty-acid-CoA ligase (octadecanoate transport via vectoral Co-A coupling) | ATP [cytosol] + CoA [cytosol] + H+ [periplasm] + Octadecanoate (n-C18:0) [periplasm] => AMP [cytosol] + H+ [cytosol] + Diphosphate [cytosol] + Stearoyl-CoA (n-C18:0CoA) [cytosol] | several | - | k141_39_71 or k141_57_145 or k141_58_100 or k141_66_155 | -
Fatty-acid-CoA ligase (octadecenoate transport via vectoral Co-A coupling) | ATP [cytosol] + CoA [cytosol] + H+ [periplasm] + Octadecenoate (n-C18:1) [periplasm] => AMP [cytosol] + H+ [cytosol] + Octadecenoyl-CoA (n-C18:1CoA) [cytosol] + Diphosphate [cytosol] | several | - | k141_39_71 or k141_57_145 or k141_58_100 or k141_66_155 | -
Fatty-acid-CoA thioesterase (octadecenoate) | H2O + Octadecenoyl-CoA (n-C18:1CoA) => CoA + H+ + Octadecenoate (n-C18:1) | cytosol | - | - | -
Fatty-acid-CoA ligase (hexanoate transport via vectoral Co-A coupling) | ATP [cytosol] + CoA [cytosol] + H+ [periplasm] + Hexanoate (n-C6:0) [periplasm] => AMP [cytosol] + H+ [cytosol] + Hexanoyl-CoA (n-C6:0CoA) [cytosol] + Diphosphate [cytosol] | several | - | k141_39_71 or k141_57_145 or k141_58_100 or k141_66_155 | -
Fatty-acid-CoA thioesterase (hexanoate) | H2O + Hexanoyl-CoA (n-C6:0CoA) => CoA + H+ + Hexanoate (n-C6:0) | cytosol | - | - | -
Fatty-acid-CoA ligase (octanoate transport via vectoral Co-A coupling) | ATP [cytosol] + CoA [cytosol] + H+ [periplasm] + Octanoate (n-C8:0) [periplasm] => AMP [cytosol] + H+ [cytosol] + Octanoyl-CoA (n-C8:0CoA) [cytosol] + Diphosphate [cytosol] | several | - | k141_39_71 or k141_57_145 or k141_58_100 or k141_66_155 | -
Glucosamine-1-phosphate N-acetyltransferase | Acetyl-CoA + D-Glucosamine 1-phosphate => N-Acetyl-D-glucosamine 1-phosphate + CoA + H+ | cytosol | 2.3.1.157, 2.3.1.4 | k141_84_67 | -
UDP-N-acetylglucosamine diphosphorylase | N-Acetyl-D-glucosamine 1-phosphate + H+ + UTP => Diphosphate + UDP-N-acetyl-D-glucosamine | cytosol | 2.7.7.23 | k141_84_67 | -
UDP-N-acetylglucosamine 1-carboxyvinyltransferase | Phosphoenolpyruvate + UDP-N-acetyl-D-glucosamine => Phosphate + UDP-N-acetyl-3-O-(1-carboxyvinyl)-D-glucosamine | cytosol | 2.5.1.7 | k141_19_31 | -
UDP-N-acetylenolpyruvoylglucosamine reductase | H+ + NADPH + UDP-N-acetyl-3-O-(1-carboxyvinyl)-D-glucosamine => NADP+ + UDP-N-acetylmuramate | cytosol | 1.3.1.98 | k141_26_77 | -
UDP-N-acetylmuramoyl-L-alanine synthetase | L-Alanine + ATP + UDP-N-acetylmuramate => ADP + H+ + Phosphate + UDP-N-acetylmuramoyl-L-alanine | cytosol | 6.3.2.8 | k141_60_18 or k141_60_21 | -
UDP-N-acetylmuramoyl-L-alanyl-D-glutamate synthetase | ATP + D-Glutamate + UDP-N-acetylmuramoyl-L-alanine => ADP + H+ + Phosphate + UDP-N-acetylmuramoyl-L-alanyl-D-glutamate | cytosol | 6.3.2.9 | k141_60_18 | -
UDP-N-acetylmuramoyl-L-alanyl-D-glutamyl-meso-2,6-diaminopimelate synthetase | Meso-2,6-Diaminoheptanedioate + ATP + UDP-N-acetylmuramoyl-L-alanyl-D-glutamate => ADP + H+ + Phosphate + UDP-N-acetylmuramoyl-L-alanyl-D-gamma-glutamyl-meso-2,6-diaminopimelate | cytosol | 6.3.2.13 | k141_60_16 | -
UTP-glucose-1-phosphate uridylyltransferase (irreversible) | D-Glucose 1-phosphate + H+ + UTP => Diphosphate + UDPglucose | cytosol | 2.7.7.64, 2.7.7.9 | k141_19_13 or k141_84_67 | -
Glutamine-fructose-6-phosphate transaminase | D-Fructose 6-phosphate + L-Glutamine => D-Glucosamine 6-phosphate + L-Glutamate | cytosol | 2.6.1.16 | k141_124_167 | -
Phosphoglucosamine mutase | D-Glucosamine 1-phosphate <=> D-Glucosamine 6-phosphate | cytosol | 5.4.2.10 | k141_70_101 or k141_81_9 | -
Glutamate racemase | D-Glutamate <=> L-Glutamate | cytosol | 5.1.1.3 | k141_66_103 | -
Mannose-1-phosphate guanylyltransferase (GDP) | GDP + H+ + D-Mannose 1-phosphate => GDP-D-mannose + Phosphate | cytosol | 2.7.7.22 | k141_58_101 or k141_79_25 or k141_84_67 | -
Myo-inositol 1-phosphatase | H2O + 1D-myo-Inositol 1-phosphate => Myo-Inositol + Phosphate | cytosol | 3.1.3.25 | k141_26_51 or k141_58_67 | -
Undecaprenyl-diphosphatase | H2O + Undecaprenyl diphosphate => H+ + Phosphate + Undecaprenyl phosphate | cytosol | - | k141_60_258 or k141_87_23 | -
Undecaprenyl-diphosphatase (periplasm) | H2O + Undecaprenyl diphosphate => H+ + Phosphate + Undecaprenyl phosphate | extracellular space | - | k141_60_258 | -

Subsystem: Cell Envelope Biosynthesis